One subsystem of AGORA2 Acinetobacter baumannii AB 1536 8, a genome-scale metabolic model of Acinetobacter baumannii AB 1536 8, version 2.01: 7 reactions and 10 genes.

- Acetyl-CoA + L-glutamate → N-acetyl-L-glutamate(2-) + CoA + H+ in the cytosol. N-acetylglutamate synthase (EC 2.3.1.1), encoded by 1221244.3.1672_19_1.peg or 1221244.3.1672_19_1.peg or 1221244.3.201_1.peg or 1221244.3.2923_1.peg.
- N(2)-acetyl-L-ornithine + H2O ⇌ Acetate + Ornithine in the cytosol. Acetylornithine deacetylase, reversible (EC 3.5.1.14, 3.5.1.16), encoded by 1221244.3.1966_14.peg or 1221244.3.2710.peg or 1221244.3.520_14.peg or 1221244.3.766_10.peg or 1221244.3.859_10.peg.
- Carbamoyl phosphate + Ornithine ⇌ L-citrulline + H+ + phosphate in the cytosol. ornithine carbamoyltransferase (EC 2.1.3.3), encoded by 1221244.3.2660_21.peg.
- H+ + Ornithine → CO2 + Putrescine in the cytosol. Ornithine Decarboxylase (EC 4.1.1.17), no gene assigned.
- S-Adenosylmethioninamine + Putrescine → 5-Methylthioadenosine + H+ + Spermidine in the cytosol. Spermidine Synthase (EC 2.5.1.16), no gene assigned.
- 2-acetamido-5-oxopentanoate + NADP+ + phosphate ⇌ N-acetyl-L-gamma-glutamyl phosphate(3-) + H+ + NADPH in the cytosol. N-acetyl-g-glutamyl-phosphate reductase (EC 1.2.1.38), encoded by 1221244.3.577.peg.
- L-Glutamate 5-semialdehyde → 1-Pyrroline-5-carboxylate + H2O + H+ in the cytosol. L-Glutamate 5-Semialdehyde Dehydratase (Spontaneous), no gene assigned.

Subsystem: Urea cycle